GCA_036503815.1 (dienerlab/2026_strain_course): ubiquinol-10 biosynthesis (prokaryotic)
Organism: an organism or community that the file does not name
12 reactions and 3 genes.

1. rxn03391 (rxn03391_c0), EC 2.1.1.201
   S-Adenosyl-L-methionine + 2-Hexaprenyl-6-methoxy-1,4-benzoquinone → H+ + S-Adenosyl-homocysteine + 2-Hexaprenyl-3-methyl-6-methoxy-1,4-benzoquinone  (cytosol)
   Genes: AP027764_1_4425
   KEGG R04983; MetaNetX MNXR109269

2. S-adenosyl-L-methionine:3-(all-trans-octaprenyl)benzene-1,2-diol 2-O-methyltransferase (rxn03395_c0), EC 2.1.1.222
   S-Adenosyl-L-methionine + 2-Octaprenyl-6-hydroxyphenol ⇌ H+ + S-Adenosyl-homocysteine + 2-Octaprenyl-6-methoxyphenol  (cytosol)
   Genes: AP027764_1_1565
   KEGG R04988; MetaNetX MNXR102170

3. S-adenosyl-L-methionine:2-nonaprenyl-3-methyl-5-hydroxy-6-methoxy-1,4-benzoquinone 3-O-methyltransferase (rxn05003_c0), EC 2.1.1.64
   S-Adenosyl-L-methionine + 3-Demethylubiquinone-9 ⇌ S-Adenosyl-homocysteine + Ubiquinone-9  (cytosol)
   Genes: AP027764_1_1565
   KEGG R07235; MetaNetX MNXR110921

4. 5-demethylubiquinone-8 methyltransferase (rxn08353_c0), EC 2.1.1.64
   S-Adenosyl-L-methionine + 2-Octaprenyl-3-methyl-5-hydroxy-6-methoxy-1,4-benzoquinol ⇌ H+ + S-Adenosyl-homocysteine + Ubiquinol-8  (cytosol)
   Genes: AP027764_1_1565
   MetaNetX MNXR97527

5. 3-demethylubiquinone-9 3-o-methyltransferase (rxn11946_c0), EC 2.1.1.64
   S-Adenosyl-L-methionine + 2-Octaprenyl-3-methyl-5-hydroxy-6-methoxy-1,4-benzoquinone ⇌ H+ + S-Adenosyl-homocysteine + Ubiquinone-8  (cytosol)
   Genes: AP027764_1_1565
   KEGG R05614; MetaNetX MNXR109714

6. S-adenosyl-L-methionine:3-polyprenylcatechol 1-O-methyltransferase (rxn14029_c0), EC 2.1.1.222
   S-Adenosyl-L-methionine + 3-Polyprenylcatechol ⇌ H+ + S-Adenosyl-homocysteine + 2-Polyprenyl-6-methoxyphenol  (cytosol)
   Genes: AP027764_1_1565

7. R08781 (rxn15785_c0), EC 2.1.1.64
   S-Adenosyl-L-methionine + 2-Polyprenyl-3-methyl-5-hydroxy-6-methoxy-1,4-benzoquinone ⇌ H+ + S-Adenosyl-homocysteine + Q  (cytosol)
   Genes: AP027764_1_1565

8. rxn03397_c0, EC 2.1.1.201
   S-Adenosyl-L-methionine + 2-Octaprenyl-6-methoxy-1,4-benzoquinone → H+ + S-Adenosyl-homocysteine + 2-Octaprenyl-3-methyl-6-methoxy-1,4-benzoquinone  (cytosol)
   Genes: AP027764_1_4425
   KEGG R04990; MetaNetX MNXR105158

9. rxn03894 (rxn03894_c0), EC 2.5.1.39
   4-Hydroxybenzoate + all-trans-Hexaprenyl diphosphate → PPi + H+ + 3-Hexaprenyl-4-hydroxybenzoate  (cytosol)
   Genes: AP027764_1_4225
   KEGG R05616; MetaNetX MNXR100569

10. solanesyl-diphosphate:4-hydroxybenzoate nonaprenyltransferase (rxn05034_c0), EC 2.5.1.39
   4-Hydroxybenzoate + Solanesyl diphosphate → PPi + H+ + Nonaprenyl-4-hydroxybenzoate  (cytosol)
   Genes: AP027764_1_4225
   KEGG R07273; MetaNetX MNXR110956

11. 2-Octaprenyl-6-methoxy-benzoquinol methylase (rxn09039_c0), EC 2.1.1.201
   S-Adenosyl-L-methionine + 2-Octaprenyl-6-methoxy-1,4-benzoquinol → H+ + S-Adenosyl-homocysteine + 2-Octaprenyl3-methyl-6-methoxy- 1,4-benzoquinol  (cytosol)
   Genes: AP027764_1_4425

12. R08774 (rxn15783_c0), EC 2.1.1.201
   S-Adenosyl-L-methionine + 2-Polyprenyl-6-methoxy-1,4-benzoquinone → H+ + S-Adenosyl-homocysteine + 2-Polyprenyl-3-methyl-6-methoxy-1,4-benzoquinone  (cytosol)
   Genes: AP027764_1_4425

Genes: AP027764_1_4425, AP027764_1_1565, AP027764_1_4225